RAW264_7 (rutaolta/scientific_python): Fatty Acid Metabolism
Organism: Mus musculus
5 reactions and 5 genes.

reaction | equation | compartment | EC | gene rule | PMID
Acyl CoA oxidase  hexadecanoyl CoA   peroxisomal | O2 + Palmitoyl-CoA (n-C16:0CoA) => Hydrogen peroxide + trans-Hexadec-2-enoyl-CoA | peroxisome | - | (Acox1) or (Acox1) | -
Carnitine O aceyltransferase  mitochondrial | O-Acetylcarnitine + CoA <=> Acetyl-CoA + L-Carnitine | mitochondrion | 2.3.1.7 | Crat | -
Carnitine O acetyltransferase  reverse direction  peroxisomal | Acetyl-CoA + L-Carnitine <=> O-Acetylcarnitine + CoA | peroxisome | 2.3.1.7 | Crat | -
Acetyl-CoA carboxylase | Acetyl-CoA + ATP + Bicarbonate => ADP + H+ + Malonyl-CoA + Phosphate | cytoplasm | 6.4.1.2 | (Acaca and Acacb) or (Acaca) or (Acacb and Acaca) or (Acacb and Acaca) or (Acaca) or (Acaca and Acacb) or (Acaca) or (Acaca) or (Acaca and Acacb) or (Acaca) | -
Malonyl-CoA Decarboxylase cytoplasmic | H+ + Malonyl-CoA => Acetyl-CoA + CO2 | cytoplasm | 4.1.1.9 | Mlycd | -

Genes: Acaca, Acacb, Acox1, Crat, Mlycd